One subsystem of KBase model GCF_000737575.1, a genome-scale metabolic model of Synechococcus sp. KORDI-49: 36 reactions and 21 genes.
The model file names no subsystems; reactions are grouped by the subsystem or pathway that their identifiers have in BiGG, VMH, KEGG or MetaCyc, so a group may be only a fragment of its pathway.

reaction | equation | compartment | EC | gene rule | PMID
Lead (Pb+2) ABC transporter | H2O [cytosol] + ATP [cytosol] + Pb [cytosol] → ADP [cytosol] + Phosphate [cytosol] + H+ [cytosol] + Pb [extracellular space] | several | - | KR49_RS06775 | -
oligopeptide-transporting ATPase | H2O [cytosol] + ATP [cytosol] + L-alanylglycine [extracellular space] → ADP [cytosol] + Phosphate [cytosol] + H+ [cytosol] + L-alanylglycine [cytosol] | several | 3.6.3.23, 3.A.1.5.- | KR49_RS12150 | -
Dipeptide transport via ABC system (ala-thr) | H2O [cytosol] + ATP [cytosol] + ala-L-Thr-L [extracellular space] → ADP [cytosol] + Phosphate [cytosol] + H+ [cytosol] + ala-L-Thr-L [cytosol] | several | 3.A.1.5.- | KR49_RS12150 | -
Dipeptide transport via ABC system (ala-glu) | H2O [cytosol] + ATP [cytosol] + ala-L-glu-L [extracellular space] → ADP [cytosol] + Phosphate [cytosol] + H+ [cytosol] + ala-L-glu-L [cytosol] | several | 3.A.1.5.- | KR49_RS12150 | -
oligopeptide-transporting ATPase | H2O [cytosol] + ATP [cytosol] + Cys-Gly [extracellular space] → ADP [cytosol] + Phosphate [cytosol] + H+ [cytosol] + Cys-Gly [cytosol] | several | 3.6.3.23, 3.A.1.5.- | KR49_RS12150 | -
oligopeptide-transporting ATPase | H2O [cytosol] + ATP [cytosol] + Gly-Met [extracellular space] → ADP [cytosol] + Phosphate [cytosol] + H+ [cytosol] + Gly-Met [cytosol] | several | 3.6.3.23, 3.A.1.5.- | KR49_RS12150 | -
cytochrome oxidase bo3 (ubiquinol-8: 2.5 protons) | 0.5 O2 [cytosol] + 2.5 H+ [cytosol] + Ubiquinol-8 [cytosol] → H2O [cytosol] + 2.5 H+ [extracellular space] + Ubiquinone-8 [cytosol] | several | - | KR49_RS05130 | -
oligopeptide-transporting ATPase | H2O [cytosol] + ATP [cytosol] + ala-L-asp-L [extracellular space] → ADP [cytosol] + Phosphate [cytosol] + H+ [cytosol] + ala-L-asp-L [cytosol] | several | 3.6.3.23, 3.A.1.5.- | KR49_RS12150 | -
Gly-Phe ABC transporters | H2O [cytosol] + ATP [cytosol] + Gly-Phe [extracellular space] → ADP [cytosol] + Phosphate [cytosol] + H+ [cytosol] + Gly-Phe [cytosol] | several | 3.A.1.5.- | KR49_RS12150 | -
Gly-Cys ABC transporters | H2O [cytosol] + ATP [cytosol] + Gly-Cys [extracellular space] → ADP [cytosol] + Phosphate [cytosol] + H+ [cytosol] + Gly-Cys [cytosol] | several | 3.A.1.5.- | KR49_RS12150 | -
oligopeptide-transporting ATPase | H2O [cytosol] + ATP [cytosol] + Gly-Gln [extracellular space] → ADP [cytosol] + Phosphate [cytosol] + H+ [cytosol] + Gly-Gln [cytosol] | several | 3.6.3.23, 3.A.1.5.- | KR49_RS12150 | -
Gly-Try ABC transporters | H2O [cytosol] + ATP [cytosol] + Gly-Tyr [extracellular space] → ADP [cytosol] + Phosphate [cytosol] + H+ [cytosol] + Gly-Tyr [cytosol] | several | 3.A.1.5.- | KR49_RS12150 | -
Proton sodium antiport | H+ [cytosol] + Na+ [extracellular space] ⇌ H+ [extracellular space] + Na+ [cytosol] | several | - | (KR49_RS08950 and KR49_RS03260) or (KR49_RS08950 and KR49_RS03260) | -
cobalt transport in/out via permease (no H+) | Co2+ [cytosol] ⇌ Co2+ [extracellular space] | several | - | KR49_RS08880 | -
chlorideion transport out via diffusion | Cl- [cytosol] ⇌ Cl- [extracellular space] | several | - | KR49_RS11955 and KR49_RS08030 | -
oligopeptide-transporting ATPase | H2O [cytosol] + ATP [cytosol] + Ala-Leu [extracellular space] → ADP [cytosol] + Phosphate [cytosol] + H+ [cytosol] + Ala-Leu [cytosol] | several | 3.6.3.23, 3.A.1.5.- | KR49_RS12150 | -
oligopeptide-transporting ATPase | H2O [cytosol] + ATP [cytosol] + gly-asp-L [extracellular space] → ADP [cytosol] + Phosphate [cytosol] + H+ [cytosol] + gly-asp-L [cytosol] | several | 3.6.3.23 | KR49_RS12150 | -
nitrate transport in via proton symport | H+ [extracellular space] + Nitrate [extracellular space] ⇌ H+ [cytosol] + Nitrate [cytosol] | several | - | KR49_RS07885 | -
Dipeptide transport via ABC system (gly-pro-L) | H2O [cytosol] + ATP [cytosol] + gly-pro-L [extracellular space] → ADP [cytosol] + Phosphate [cytosol] + H+ [cytosol] + gly-pro-L [cytosol] | several | 3.A.1.5.- | KR49_RS12150 | -
sulfate transport in via proton symport | Sulfate [extracellular space] + H+ [extracellular space] ⇌ Sulfate [cytosol] + H+ [cytosol] | several | 2.A.53.-.- | KR49_RS00260 and KR49_RS03710 and KR49_RS10755 | -
cytochrome-c oxidase (H+/e- = 2) | 0.5 O2 [cytosol] + 6 H+ [cytosol] + 2 Cytochrome c2+ [cytosol] ⇌ H2O [cytosol] + 4 H+ [extracellular space] + 2 Cytochrome c3+ [cytosol] | several | 1.9.3.1 | KR49_RS00240 and KR49_RS11170 and KR49_RS11165 and KR49_RS00230 and KR49_RS00235 and KR49_RS11175 | -
Gly-Leu ABC transporters | H2O [cytosol] + ATP [cytosol] + Gly-Leu [extracellular space] → ADP [cytosol] + Phosphate [cytosol] + H+ [cytosol] + Gly-Leu [cytosol] | several | 3.A.1.5.- | KR49_RS12150 | -
Biotin ABC transporter | H2O [cytosol] + ATP [cytosol] + BIOT [extracellular space] → ADP [cytosol] + Phosphate [cytosol] + H+ [cytosol] + BIOT [cytosol] | several | - | KR49_RS02525 | -
ABC-type manganese permease complex | H2O [cytosol] + ATP [cytosol] + Mn2+ [extracellular space] → ADP [cytosol] + Phosphate [cytosol] + Mn2+ [cytosol] + H+ [cytosol] | several | 3.6.3.35, 3.A.1.15.-, 7.2.2.c | KR49_RS01215 and KR49_RS01220 | -
O2 transport via diffusion | O2 [extracellular space] ⇌ O2 [cytosol] | several | - | - | -
Dipeptide transport via ABC system (gly-glu) | H2O [cytosol] + ATP [cytosol] + gly-glu-L [extracellular space] → ADP [cytosol] + Phosphate [cytosol] + H+ [cytosol] + gly-glu-L [cytosol] | several | - | KR49_RS12150 | -
oligopeptide-transporting ATPase | H2O [cytosol] + ATP [cytosol] + Ala-Gln [extracellular space] → ADP [cytosol] + Phosphate [cytosol] + H+ [cytosol] + Ala-Gln [cytosol] | several | 3.6.3.23, 3.A.1.5.- | KR49_RS12150 | -
Dipeptide transport via ABC system (met-ala) | H2O [cytosol] + ATP [cytosol] + met-L-ala-L [extracellular space] → ADP [cytosol] + Phosphate [cytosol] + H+ [cytosol] + met-L-ala-L [cytosol] | several | 3.A.1.5.- | KR49_RS12150 | -
Dipeptide transport via ABC system (gly-asn) | H2O [cytosol] + ATP [cytosol] + gly-asn-L [extracellular space] → ADP [cytosol] + Phosphate [cytosol] + H+ [cytosol] + gly-asn-L [cytosol] | several | 3.A.1.5.- | KR49_RS12150 | -
oligopeptide-transporting ATPase | H2O [cytosol] + ATP [cytosol] + Ala-His [extracellular space] → ADP [cytosol] + Phosphate [cytosol] + H+ [cytosol] + Ala-His [cytosol] | several | 3.6.3.23, 3.A.1.5.- | KR49_RS12150 | -
CO2 transporter via diffusion | CO2 [extracellular space] ⇌ CO2 [cytosol] | several | - | - | -
Ammonia transport via diffusion | NH3 [extracellular space] → NH3 [cytosol] | several | - | - | -
Copper transport via ABC system | H2O [cytosol] + ATP [cytosol] + Cu2+ [extracellular space] → ADP [cytosol] + Phosphate [cytosol] + Cu2+ [cytosol] + H+ [cytosol] | several | - | KR49_RS06775 | -
Copper-transporting ATPase | H2O [cytosol] + ATP [cytosol] + Cu2+ [cytosol] → ADP [cytosol] + Phosphate [cytosol] + Cu2+ [extracellular space] + H+ [cytosol] | several | 3.6.3.-, 3.6.3.4, 3.A.3.-.- | KR49_RS06775 | -
Mg2+-importing ATPase | H2O [cytosol] + ATP [cytosol] + Mg [extracellular space] → ADP [cytosol] + Phosphate [cytosol] + H+ [cytosol] + Mg [cytosol] | several | 3.6.3.2, 7.2.2.m | - | -
magnesium transport in/out via permease (no H+) | Mg [cytosol] ⇌ Mg [extracellular space] | several | 1.A.35.-.- | KR49_RS08880 | -

Genes: KR49_RS06775, KR49_RS12150, KR49_RS05130, KR49_RS08950, KR49_RS03260, KR49_RS08880, KR49_RS11955, KR49_RS08030, KR49_RS07885, KR49_RS00260, KR49_RS03710, KR49_RS10755, KR49_RS00240, KR49_RS11170, KR49_RS11165, KR49_RS00230, KR49_RS00235, KR49_RS11175, KR49_RS02525, KR49_RS01215, KR49_RS01220

Subsystem: Transport